Cardiolipin Biosynthesis CL(15:0/15:1(9Z)/20:1(13Z)/22:1(9Z)) (PW011736)

Organism: Saccharomyces cerevisiae S288C
Source: YMDB

Reactions of these enzymes among the pathway's metabolites
1. PA(15:0/15:1(9Z)) + Hydrogen Ion + Cytidine triphosphate => Pyrophosphate + CDP-DG(15:0/15:1(9Z)); enzyme: Phosphatidate cytidylyltransferase (CDS1), Phosphatidate cytidylyltransferase, mitochondrial (TAM41)
2. CDP-DG(15:0/15:1(9Z)) + Glycerol 3-phosphate => PGP(15:0/15:1(9Z)) + Hydrogen Ion + Cytidine monophosphate; enzyme: CDP-diacylglycerol--glycerol-3-phosphate 3-phosphatidyltransferase (PGS1)
3. PGP(15:0/15:1(9Z)) + Water => Phosphate + PG(15:0/15:1(9Z)); enzyme: Phosphatidylglycerophosphatase GEP4, mitochondrial (GEP4)
4. PG(15:0/15:1(9Z)) + CDP-DG(20:1(13Z)/22:1(9Z)) => Cytidine monophosphate + Hydrogen Ion + CL(15:0/15:1(9Z)/20:1(13Z)/22:1(9Z)); enzyme: Cardiolipin synthase (CRD1)
5. CL(15:0/15:1(9Z)/20:1(13Z)/22:1(9Z)) => 1-MLCL(0:0/16:0/16:0/16:0); enzyme: Cld1p (N1P9W4)
6. 2-MLCL(16:0/16:0/16:0/0:0) => CL(15:0/15:1(9Z)/20:1(13Z)/22:1(9Z)); enzyme: Taz1p (N1NWI7)

Proteins
Probable 1-acyl-sn-glycerol-3-phosphate acyltransferase (SLC1, YDL052C, P33333); Glycerol-3-phosphate O-acyltransferase 1 (GPT1, YBL011W, P32784); Glycerol-3-phosphate O-acyltransferase 2 (GPT2, YKR067W, P36148); Lysophospholipid acyltransferase (ALE1, YOR175C, Q08548); CDP-diacylglycerol--glycerol-3-phosphate 3-phosphatidyltransferase (PGS1, YCL004W, P25578); Phosphatidate cytidylyltransferase (CDS1, YBR029C, P38221); Cardiolipin synthase (CRD1, YDL142C, Q07560); Lipase 5 (TGL5, YOR081C, Q12043); Lipase 4 (TGL4, YKR089C, P36165); Phosphatidylglycerophosphatase GEP4, mitochondrial (GEP4, YHR100C, P38812); Taz1p (N1NWI7); Cld1p (N1P9W4); Mitochondrial distribution and morphology protein 35 (MDM35, YKL053C-A, O60200); Mitochondrial distribution and morphology protein 10 (MDM10, YAL010C, P18409); Maintenance of mitochondrial morphology protein 1 (MMM1, YLL006W, P41800); Mitochondrial distribution and morphology protein 34 (MDM34, YGL219C, P53083); Phosphatidate cytidylyltransferase, mitochondrial (TAM41, YGR046W, P53230); Protein UPS1, mitochondrial (UPS1, YLR193C, Q05776); Lysophosphatidic acid:oleoyl-CoA acyltransferase 1 (LOA1, YPR139C, Q06508); Mitochondrial distribution and morphology protein 12 (MDM12, YOL009C, Q92328)

Metabolites
Coenzyme A; Glycerol 3-phosphate; Pyrophosphate; LPA(16:0/0:0); Cytidine triphosphate; Palmityl-CoA; Dihydroxyacetone phosphate; Cytidine monophosphate; NADPH; NADP; hexadec-2-enoyl-CoA; palmitoyl-CoA; hydron; water; phosphate; PA(16:0/16:1(9Z)); CL(15:0/15:1(9Z)/20:1(13Z)/22:1(9Z)); 1-MLCL(0:0/16:0/16:0/16:0); 2-MLCL(16:0/16:0/16:0/0:0); CDP-DG(15:0/15:1(9Z)); CDP-DG(20:1(13Z)/22:1(9Z)); PA(15:0/15:1(9Z)); PGP(15:0/15:1(9Z)); PG(15:0/15:1(9Z)); Glycerone phosphate